One subsystem of Lactobacillus rhamnosus strain Lrh21 (Tjmoutinho/Lactobacillus), a genome-scale metabolic model of Lacticaseibacillus rhamnosus: 8 reactions and 11 genes.
The model file names no subsystems; reactions are grouped by the subsystem or pathway that their identifiers have in BiGG, VMH, KEGG or MetaCyc, so a group may be only a fragment of its pathway.

reaction | equation | compartment | EC | gene rule | PMID
(S)-2-Methyl-3-oxopropanoyl-CoA:pyruvate carboxyltransferase | Pyruvate + D-methylmalonyl-CoA ⇌ Oxaloacetate + Propionyl-CoA | cytosol | 2.1.3.1 | 47715_._161_._peg_._1116 | -
Malonyl-CoA:pyruvate carboxytransferase | Pyruvate + Malonyl-CoA ⇌ Acetyl-CoA + Oxaloacetate | cytosol | 2.1.3.1 | 47715_._161_._peg_._1116 | -
propanoyl-CoA:formate C-propanoyltransferase | CoA + 2-Oxobutyrate ⇌ Formate + Propionyl-CoA | cytosol | 2.3.1.-, 2.3.1.54 | 47715_._161_._peg_._1078 | -
propanoyl-CoA:phosphate propanoyltransferase | Phosphate + Propionyl-CoA ⇌ CoA + Propionyl phosphate | cytosol | 2.3.1.-, 2.3.1.222, 2.3.1.8 | 47715_._161_._peg_._609 | -
ATP:propanoate phosphotransferase | ATP + Propionate ⇌ ADP + Propionyl phosphate | cytosol | 2.7.2.1, 2.7.2.15 | 47715_._161_._peg_._1772 or 47715_._161_._peg_._424 | -
3-oxopropanoate:NADP+ oxidoreductase (CoA-malonylating) | NADP + CoA + 3-Oxopropanoate ⇌ NADPH + H+ + Malonyl-CoA | cytosol | 1.2.1.-, 1.2.1.18, 1.2.1.75 | 47715_._161_._peg_._2092 | -
(S)-Methylmalonyl-CoA hydrolase | H2O + D-methylmalonyl-CoA ⇌ CoA + H+ + Methylmalonate | cytosol | 3.1.2.17 | 47715_._161_._peg_._2409 | -
2-Hydroxybutyrate:NAD+ oxidoreductase | NAD + 2-Hydroxybutyrate ⇌ NADH + H+ + 2-Oxobutyrate | cytosol | 1.1.1.27 | 47715_._161_._peg_._1417 or 47715_._161_._peg_._1932 or 47715_._161_._peg_._1994 or 47715_._161_._peg_._994 | -

Genes: 47715_._161_._peg_._1116, 47715_._161_._peg_._1078, 47715_._161_._peg_._2092, 47715_._161_._peg_._609, 47715_._161_._peg_._1772, 47715_._161_._peg_._424, 47715_._161_._peg_._2409, 47715_._161_._peg_._1417, 47715_._161_._peg_._1932, 47715_._161_._peg_._1994, 47715_._161_._peg_._994

Subsystem: Propanoate metabolism